# Cardiolipin Biosynthesis CL(18:2(9Z,12Z)/16:1(9Z)/22:5(7Z,10Z,13Z,16Z,19Z)/22:5(7Z,10Z,13Z,16Z,19Z)) (SMP0079506, PW080522)

Organism: Bos taurus
Category: Metabolic
Propagated by homology from PW030185

## Description
Cardiolipin (CL) is an important component of the inner mitochondrial membrane where it constitutes about 20% of the total lipid composition. It is essential for the optimal function of numerous enzymes that are involved in mitochondrial energy metabolism. (Wikipedia) Cardiolipin biosynthesis occurs mainly in the mitochondria, but there also exists an alternative synthesis route for CDP-diacylglycerol that takes place in the endoplasmic reticulum. This second route may supplement this pathway. All membrane-localized enzymes are coloured dark green in the image. First, dihydroxyacetone phosphate (or glycerone phosphate) from glycolysis is used by the cytosolic enzyme glycerol-3-phosphate dehydrogenase [NAD(+)] to synthesize sn-glycerol 3-phosphate. Second, the mitochondrial outer membrane enzyme glycerol-3-phosphate acyltransferase esterifies an acyl-group to the sn-1 position of sn-glycerol 3-phosphate to form 1-acyl-sn-glycerol 3-phosphate (lysophosphatidic acid or LPA). Third, the enzyme 1-acyl-sn-glycerol-3-phosphate acyltransferase converts LPA into phosphatidic acid (PA or 1,2-diacyl-sn-glycerol 3-phosphate) by esterifying an acyl-group to the sn-2 position of the glycerol backbone. PA is then transferred to the inner mitochondrial membrane to continue cardiolipin synthesis. Fourth, magnesium-dependent phosphatidate cytidylyltransferase catalyzes the conversion of PA into CDP-diacylglycerol. Fifth, CDP-diacylglycerol--glycerol-3-phosphate 3-phosphatidyltransferase synthesizes phosphatidylglycerophosphate (PGP). Sixth, phosphatidylglycerophosphatase and protein-tyrosine phosphatase dephosphorylates PGP to form phosphatidylglycerol (PG). Last, cardiolipin synthase catalyzes the synthesis of cardiolipin by transferring a phosphatidyl group from a second CDP-diacylglycerol to PG. It requires a divalent metal cation cofactor.

## Proteins
Glycerol-3-phosphate dehydrogenase [NAD(+)], cytoplasmic (GPD1, Q5EA88); Phosphatidate cytidylyltransferase 2 (CDS2, A0JNC1); Dihydroxyacetone phosphate acyltransferase (GNPAT, A4IF87); CDP-diacylglycerol--glycerol-3-phosphate 3-phosphatidyltransferase, mitochondrial (PGS1, Q2KJ28); CRLS1 protein (CRLS1, A5PJS7); Protein tyrosine phosphatase, mitochondrial 1 (PTPMT1, Q2NKZ7); 1-acyl-sn-glycerol-3-phosphate acyltransferase delta (AGPAT4, Q5E9R2)

## Metabolites
CDP-DG(18:2(9Z,12Z)/16:1(9Z)); CDP-DG(22:5(7Z,10Z,13Z,16Z,19Z)/22:5(7Z,10Z,13Z,16Z,19Z)); CL(18:2(9Z,12Z)/16:1(9Z)/22:5(7Z,10Z,13Z,16Z,19Z)/22:5(7Z,10Z,13Z,16Z,19Z)); Coenzyme A; Cytidine monophosphate; Cytidine triphosphate; Dihydroxyacetone phosphate; Glycerol 3-phosphate; Hydrogen Ion; LPA(18:2(9Z,12Z)/0:0); Linoleoyl-CoA; NAD; NADH; PA(18:2(9Z,12Z)/16:1(9Z)); PG(18:2(9Z,12Z)/16:1(9Z)); PGP(18:2(9Z,12Z)/16:1(9Z)); Palmitoleyl-CoA; Phosphate; Pyrophosphate; Water

## Reactions and transport
1. NADH + Dihydroxyacetone phosphate + Hydrogen Ion => NAD + Glycerol 3-phosphate; catalysed by Glycerol-3-phosphate dehydrogenase [NAD(+)], cytoplasmic (GPD1)
2. Linoleoyl-CoA + Glycerol 3-phosphate => Coenzyme A + LPA(18:2(9Z,12Z)/0:0); catalysed by Dihydroxyacetone phosphate acyltransferase (GNPAT)
3. LPA(18:2(9Z,12Z)/0:0) + Palmitoleyl-CoA => Coenzyme A + PA(18:2(9Z,12Z)/16:1(9Z)); catalysed by 1-acyl-sn-glycerol-3-phosphate acyltransferase delta (AGPAT4)
4. Transport: PA(18:2(9Z,12Z)/16:1(9Z)) [Mitochondrial Outer Membrane] => PA(18:2(9Z,12Z)/16:1(9Z)) [Mitochondrial Inner Membrane]
5. Cytidine triphosphate + PA(18:2(9Z,12Z)/16:1(9Z)) => CDP-DG(18:2(9Z,12Z)/16:1(9Z)) + Pyrophosphate; catalysed by Phosphatidate cytidylyltransferase 2 (CDS2); EC 2.7.7.41
6. CDP-DG(18:2(9Z,12Z)/16:1(9Z)) + Glycerol 3-phosphate => Cytidine monophosphate + PGP(18:2(9Z,12Z)/16:1(9Z)); catalysed by CDP-diacylglycerol--glycerol-3-phosphate 3-phosphatidyltransferase, mitochondrial (PGS1); EC 2.7.8.5
7. Water + PGP(18:2(9Z,12Z)/16:1(9Z)) => PG(18:2(9Z,12Z)/16:1(9Z)) + Phosphate; catalysed by Protein tyrosine phosphatase, mitochondrial 1 (PTPMT1)
8. PG(18:2(9Z,12Z)/16:1(9Z)) + CDP-DG(22:5(7Z,10Z,13Z,16Z,19Z)/22:5(7Z,10Z,13Z,16Z,19Z)) => Cytidine monophosphate + CL(18:2(9Z,12Z)/16:1(9Z)/22:5(7Z,10Z,13Z,16Z,19Z)/22:5(7Z,10Z,13Z,16Z,19Z)); catalysed by CRLS1 protein (CRLS1)

## Linked pathways
Glycolysis via Dihydroxyacetone phosphate

## References
PMID 22409430